# Nitrogen metabolism - Nocardioides sp. WV_118_6
KEGG pathway nocw00910
Organism: Nocardioides sp. WV_118_6 (Prokaryotes > Bacteria > Actinomycetota > Nocardioides)
Projected from a reference pathway through KEGG orthologs, so not all of it need apply to this organism.
Only part of this genome's gene assignments is listed here.
Class: Metabolism > Energy metabolism

Assimilatory nitrate reduction, nitrate => ammonia (module M00531, partly present)
1. Nitrate <=> Nitrite. Nitrite + Acceptor + H2O <=> Nitrate + Reduced acceptor (R00798, EC 1.7.99.-). Catalysed by assimilatory nitrate reductase catalytic subunit: ABFU82_18430.
2. Nitrite => Ammonia. Ammonia + 3 NAD+ + 2 H2O <=> Nitrite + 3 NADH + 3 H+ (R00787, EC 1.7.1.15). Catalysed by nitrite reductase (NADH) large subunit: nirB (ABFU82_18405); nitrite reductase (NADH) small subunit: nirD (ABFU82_14705).

Further reactions
- Ammonia => L-Glutamine. ATP + L-Glutamate + Ammonia <=> ADP + Orthophosphate + L-Glutamine (R00253, EC 6.3.1.2). Catalysed by glutamine synthetase: glnA (ABFU82_08465).
- L-Glutamate <=> Ammonia. L-Glutamate + NAD+ + H2O <=> 2-Oxoglutarate + Ammonia + NADH + H+ (R00243, EC 1.4.1.3). Catalysed by glutamate dehydrogenase (NAD(P)+): ABFU82_10550, ABFU82_19205.
- L-Glutamate <=> Ammonia. L-Glutamate + NADP+ + H2O <=> 2-Oxoglutarate + Ammonia + NADPH + H+ (R00248, EC 1.4.1.13, 1.4.1.3, 1.4.1.4). Catalysed by glutamate dehydrogenase (NAD(P)+): ABFU82_10550, ABFU82_19205; glutamate dehydrogenase (NADP+): gdhA (ABFU82_18435); glutamate synthase (NADPH) large chain: gltB (ABFU82_04755).
- L-Glutamine => L-Glutamate. 2 L-Glutamate + NADP+ <=> L-Glutamine + 2-Oxoglutarate + NADPH + H+ (R00114, EC 1.4.1.13). Catalysed by glutamate synthase (NADPH) large chain: gltB.
- Nitrile => Ammonia. Nitrile + 2 H2O <=> Carboxylate + Ammonia (R00540, EC 3.5.5.1). Catalysed by nitrilase: ABFU82_18170.
